One subsystem of Path2Models BMID000000141502, a genome-scale metabolic model of Escherichia coli O139:H28 (strain E24377A / ETEC): 4 reactions and 4 genes.
The model assigns no subsystems; reactions are grouped by the KEGG pathway of their KEGG reaction, so a group may be only a fragment of its pathway. Arrows are two-way because the pipeline did not curate directions.

1. Phenylacetaldehyde:NAD+ oxidoreductase, EC 1.2.1.39, 1.2.1.5
   H2O + phenylacetaldehyde + NAD(+) <-> 2 H(+) + NADH(2-) + phenylacetate  (intracellular)
   Genes: EcE24377A_1570 or MetaCyc_GH7P_1558_MONOMER

2. 4-Maleylacetoacetate cis-trans-isomerase, EC 5.2.1.2
   4-maleylacetoacetate <-> 4-fumarylacetoacetate(2-)  (intracellular)
   Genes: MetaCyc_GH7P_2414_MONOMER

3. 4-fumarylacetoacetate fumarylhydrolase, EC 3.7.1.2
   H2O + 4-fumarylacetoacetate(2-) <-> H(+) + acetoacetate + fumarate(2-)  (intracellular)
   Genes: MetaCyc_GH7P_2415_MONOMER

4. Homogentisate:oxygen 1,2-oxidoreductase (decyclizing), EC 1.13.11.5
   H(+) + 4-maleylacetoacetate <-> homogentisate + dioxygen  (intracellular)

Genes: EcE24377A_1570, MetaCyc_GH7P_1558_MONOMER, MetaCyc_GH7P_2414_MONOMER, MetaCyc_GH7P_2415_MONOMER

Subsystem: Styrene degradation